C_beijerinckii_791 (DriesClose/Validation-PaRMMoSaHN): genome-scale metabolic model of an organism or community that the file does not name (continued)
- arsenate detoxification I: 3, 45
- ethylene biosynthesis III (microbes): 3, 4
- coenzyme A biosynthesis II (eukaryotic): 3, 3
- carbon tetrachloride degradation II: 3, 4
- polyphosphate metabolism: 3, 1
- NAD biosynthesis III (from nicotinamide): 3, 2
- pyridoxal 5'-phosphate salvage I: 3, 1
- pyridoxal 5'-phosphate salvage II (plants): 3, 1
- ethylene biosynthesis I (plants): 3, 3
- lactate biosynthesis (archaea): 3, 5
- methylgallate degradation: 3, 5
- PWY-8443: 3, 5
- L-serine degradation: 3, 2
- 2-deoxy-D-ribose degradation I: 3, 4
- sulfolactate degradation II: 3, 4
- tetracenomycin C biosynthesis: 3, 2
- curacin A biosynthesis: 3, 2
- acetate conversion to acetyl-CoA: 3, 0
- lupulone and humulone biosynthesis: 3, 0
- colupulone and cohumulone biosynthesis: 3, 0
- adlupulone and adhumulone biosynthesis: 3, 0
- PWY-8328: 3, 0
- acetoacetate degradation (to acetyl CoA): 3, 8
- ketolysis: 3, 3
- 2-deoxy-D-ribose degradation II: 3, 3
- L-glutamine biosynthesis I: 3, 1
- glutaminyl-tRNAgln biosynthesis via transamidation: 3, 3
- D-galactarate degradation II: 3, 6
- L-asparagine degradation II: 3, 1
- glutathione-peroxide redox reactions: 3, 2
- mycolyl-arabinogalactan-peptidoglycan complex biosynthesis: 3, 1
- UDP-alpha-D-galactose biosynthesis: 3, 1
- trehalose degradation II (cytosolic): 3, 2
- trehalose degradation IV: 3, 2
- UDP-N-acetyl-alpha-D-mannosaminouronate biosynthesis: 3, 2
- oxalate degradation III: 3, 5
- trans-4-hydroxy-L-proline degradation I: 3, 6
- ectoine biosynthesis: 3, 4
- norspermidine biosynthesis: 3, 4
- dipicolinate biosynthesis: 3, 6
- oxalate degradation VI: 3, 2
- dissimilatory sulfate reduction I (to hydrogen sufide)): 3, 3
- PWY1ZNC-1: 3, 3
- sulfite oxidation III: 3, 3
- assimilatory sulfate reduction II: 3, 3
- 5,6-dimethylbenzimidazole biosynthesis I (aerobic): 3, 2
- L-ornithine degradation II (Stickland reaction): 3, 3
- L-arginine degradation IV (arginine decarboxylase/agmatine deiminase pathway): 3, 5
- putrescine biosynthesis II: 3, 5
- S-methyl-5-thio-alpha-D-ribose 1-phosphate degradation II: 3, 10
- S-methyl-5-thio-alpha-D-ribose 1-phosphate degradation III: 3, 10
- 2-aminoethylphosphonate biosynthesis: 3, 2
- L-tyrosine degradation IV (to 4-methylphenol): 3, 5
- L-tyrosine degradation I: 3, 4
- L-histidine degradation V: 3, 7
- D-xylose degradation IV: 3, 5
- L-arabinose degradation IV: 3, 5
- sucrose degradation VII (sucrose 3-dehydrogenase): 3, 1
- sucrose degradation I (sucrose phosphotransferase): 3, 1
- CMP-legionaminate biosynthesis I: 3, 2
- PWY3O-1743: 3, 3
- beta-(1,4)-mannan degradation: 3, 2
- beta-1,4-D-mannosyl-N-acetyl-D-glucosamine degradation: 3, 2
- phosphatidate biosynthesis (yeast): 3, 2
- L-cysteine biosynthesis IX (Trichomonas vaginalis): 3, 4
- putrescine degradation IV: 3, 5
- putrescine degradation V: 3, 5
- 2,4-dinitrotoluene degradation: 3, 4
- formate assimilation into 5,10-methylenetetrahydrofolate: 3, 2
- glycine betaine degradation II (mammalian): 3, 2
- aliphatic glucosinolate biosynthesis, side chain elongation cycle: 3, 1
- type IV lipoteichoic acid biosynthesis (S. pneumoniae): 3, 2
- cell-surface glycoconjugate-linked phosphocholine biosynthesis: 3, 2
- D-glucosaminate degradation: 3, 3
- L-alanine biosynthesis I: 3, 1
- N-acetylneuraminate and N-acetylmannosamine degradation II: 3, 1
- phosphopantothenate biosynthesis III (archaebacteria): 3, 2
- L-threonine biosynthesis: 3, 2
- trehalose biosynthesis IV: 3, 3
- stellatic acid biosynthesis: 3, 1
- L-tyrosine biosynthesis II: 3, 4
- L-tyrosine biosynthesis III: 3, 4
- nicotinate degradation III: 3, 6
- methylglyoxal degradation I: 3, 1
- L-idonate degradation: 3, 4
- D-glucarate degradation I: 3, 2
- testosterone and androsterone degradation to androstendione: 3, 1
- L-lyxose degradation: 3, 3
- chlorogenic acid biosynthesis I: 3, 2
- curcuminoid biosynthesis: 3, 2
- coumarins biosynthesis (engineered): 3, 2
- avenanthramide biosynthesis: 3, 2
- PYR-TO-BUT-NADPH: 3, 3
- L-arginine degradation VIII (arginine oxidase pathway): 3, 8
- retinoate biosynthesis I: 3, 8
- beta-alanine biosynthesis I: 3, 6
- 4-coumarate degradation (aerobic): 3, 5
- trans-caffeate degradation (aerobic): 3, 5
- salicortin biosynthesis: 3, 3
- L-lysine degradation IV: 3, 10
- dTDP-4-O-demethyl-beta-L-noviose biosynthesis: 3, 6
- dTDP-N-acetylthomosamine biosynthesis: 3, 7
- dTDP-L-daunosamine biosynthesis: 3, 6
- dTDP-sibirosamine biosynthesis: 3, 6
- allantoin degradation to ureidoglycolate I (urea producing): 3, 2
- amygdalin and prunasin degradation: 3, 1
- cyanide detoxification I: 3, 1
- cyanide degradation: 3, 1
- phosphopantothenate biosynthesis II: 3, 1
- 1,4-dichlorobenzene degradation: 3, 4
- gamma-hexachlorocyclohexane degradation: 3, 4
- resorcinol degradation: 3, 4
- pentachlorophenol degradation: 3, 4
- 4-nitrophenol degradation II: 3, 4
- 4-sulfocatechol degradation: 3, 4
- 3,5-dichlorocatechol degradation: 3, 4
- 4-chlorocatechol degradation: 3, 4
- 3-chlorocatechol degradation I (ortho): 3, 4
- 4,5-dichlorocatechol degradation: 3, 4
- 3,4,6-trichlorocatechol degradation: 3, 4
- chlorosalicylate degradation: 3, 4
- 2,4,6-trichlorophenol degradation: 3, 4
- 3-chlorocatechol degradation II (ortho): 3, 4
- 2,4,5-trichlorophenoxyacetate degradation: 3, 4
- 4-aminophenol degradation: 3, 4
- gamma-resorcylate degradation II: 3, 4
- gamma-resorcylate degradation I: 3, 4
- L-lysine degradation VI: 3, 4
- biotin biosynthesis from 8-amino-7-oxononanoate I: 3, 4
- siroheme biosynthesis: 3, 1
- factor 430 biosynthesis: 3, 1
- 6-hydroxymethyl-dihydropterin diphosphate biosynthesis II (Methanocaldococcus): 3, 1
- phytosterol biosynthesis (plants): 3, 2
- 4-amino-2-methyl-5-diphosphomethylpyrimidine biosynthesis: 3, 2
- adenosylcobinamide-GDP biosynthesis from cobyrinate a,c-diamide: 3, 2
- crotonyl-CoA/ethylmalonyl-CoA/hydroxybutyryl-CoA cycle (engineered): 3, 2
- menaquinol-8 biosynthesis: 3, 1
- menaquinol-7 biosynthesis: 3, 1
- menaquinol-9 biosynthesis: 3, 1
- menaquinol-6 biosynthesis: 3, 1
- menaquinol-10 biosynthesis: 3, 1
- menaquinol-11 biosynthesis: 3, 1
- menaquinol-12 biosynthesis: 3, 1
- menaquinol-13 biosynthesis: 3, 1
- menaquinol-4 biosynthesis I: 3, 1
- thioredoxin pathway: 3, 3
- PWY-8189: 3, 3
- PWY-8275: 3, 3
- glutathione-glutaredoxin redox reactions: 3, 1
- sulfoquinovose degradation I: 3, 3
- sulfoquinovose degradation VI: 3, 3
- lychnose and isolychnose biosynthesis: 2, 1
- stellariose and mediose biosynthesis: 2, 1
- PWY2B4Q-9: 2, 31
- arsenate detoxification III (mycothiol): 2, 44
- oleandomycin activation/inactivation: 2, 31
- arsenate detoxification II: 2, 44
- roxarsone degradation I: 2, 44
- PWY-8421: 2, 31
- PWY-8422: 2, 31
- PWY-8423: 2, 31
- PI-ABC-TRANS: 2, 32
- NA-F0F1ATPSYN: 2, 31
- CO2 fixation into oxaloacetate (anaplerotic): 2, 3
- NAD salvage pathway IV (from nicotinamide riboside): 2, 1
- flavin biosynthesis IV (mammalian): 2, 1
- L-methionine degradation I (to L-homocysteine): 2, 1
- 2'-deoxymugineic acid phytosiderophore biosynthesis: 2, 1
- S-adenosyl-L-methionine biosynthesis: 2, 1
- spermine biosynthesis: 2, 2
- aminopropylcadaverine biosynthesis: 2, 1
- spermidine biosynthesis III: 2, 3
- L-lactaldehyde degradation (aerobic): 2, 4
- methylglyoxal degradation VII: 2, 4
- L-malate degradation II: 2, 3
- hypoglycin biosynthesis: 2, 3
- 2-hydroxypenta-2,4-dienoate degradation: 2, 2
- triethylamine degradation: 2, 2
- sulfoacetaldehyde degradation IV: 2, 2
- acetate and ATP formation from acetyl-CoA I: 2, 2
- sulfoacetaldehyde degradation I: 2, 4
- pyruvate fermentation to acetate II: 2, 2
- L-glutamine degradation I: 2, 2
- L-glutamate biosynthesis I: 2, 2
- L-arabinose degradation III: 2, 7
- D-arabinose degradation III: 2, 6
- D-galacturonate degradation II: 2, 5
- D-glucarate degradation II: 2, 5
- D-glucuronate degradation II: 2, 5
- D-xylose degradation III: 2, 7
- D-xylose degradation V: 2, 7
- teichuronic acid biosynthesis (B. subtilis 168): 2, 2
- 3-dehydroquinate biosynthesis II (archaea): 2, 3
- spermidine biosynthesis II: 2, 3
- grixazone biosynthesis: 2, 3
- L-methionine biosynthesis IV: 2, 3
- cremeomycin biosynthesis: 2, 3
- PWY-6559-2: 2, 3
- L-asparagine biosynthesis I: 2, 1
- L-glutamate degradation IX (via 4-aminobutanoate): 2, 2
- glutathione biosynthesis: 2, 1
- ophthalmate biosynthesis: 2, 1
- sulfate activation for sulfonation: 2, 2
- assimilatory sulfate reduction III: 2, 2
- selenate reduction: 2, 2
- sulfite oxidation II: 2, 2
- N-3-oxalyl-L-2,3-diaminopropanoate biosynthesis: 2, 4
- vancomycin resistance II: 2, 1
- thiamine salvage III: 2, 0
- seleno-amino acid detoxification and volatilization II: 2, 1
- fosfomycin biosynthesis: 2, 1
- phosphinothricin tripeptide biosynthesis: 2, 1
- dehydrophos biosynthesis: 2, 1
- rhizocticin A and B biosynthesis: 2, 1
- phosalacine biosynthesis: 2, 1
- PWY-8067: 2, 1
- (S)-reticuline biosynthesis I: 2, 3
- L-tryptophan degradation VIII (to tryptophol): 2, 3
- L-tyrosine degradation II: 2, 3
- 4-hydroxyphenylpyruvate biosynthesis: 2, 3
- atromentin biosynthesis: 2, 3
- indole-3-acetate biosynthesis VI (bacteria): 2, 3
- pyruvate fermentation to lactate: 2, 4
- vancomycin resistance I: 2, 1
- 1,2-dichloroethane degradation: 2, 4
- 4-aminobutanoate degradation I: 2, 7
- 4-hydroxyphenylacetate degradation: 2, 4
- nicotine degradation I (pyridine pathway): 2, 7
- 4-aminobutanoate degradation II: 2, 7
- glycine biosynthesis IV: 2, 1
- mannitol degradation I: 2, 2
- chitin degradation I (archaea): 2, 1
- D-mannose degradation I: 2, 1
- mannitol biosynthesis: 2, 1
- urea degradation I: 2, 2
- 3-oxoadipate degradation: 2, 7
- 4-methylcatechol degradation (ortho cleavage): 2, 7
- CDP-diacylglycerol biosynthesis II: 2, 1
- CDP-diacylglycerol biosynthesis I: 2, 1
- CDP-diacylglycerol biosynthesis III: 2, 1
- PWY3: 2, 2
- PWY-8120: 2, 4
- glycine biosynthesis I: 2, 1
- anthranilate degradation III (anaerobic): 2, 1
- 2-heptyl-3-hydroxy-4(1H)-quinolone biosynthesis: 2, 1
- aurachin RE biosynthesis: 2, 1
- aurachin A, B, C and D biosynthesis: 2, 1
- acridone alkaloid biosynthesis: 2, 4
- glycerol degradation II: 2, 1
- glycerol degradation V: 2, 3
- phosphatidylcholine resynthesis via glycerophosphocholine: 2, 3
- phospholipid remodeling (phosphatidylethanolamine, yeast): 2, 3
- PRPP biosynthesis: 2, 1
- ribose phosphorylation: 2, 1
- D-galactonate degradation: 2, 4
- pyrimidine ribonucleosides salvage III: 2, 1
- nitric oxide biosynthesis II (mammals): 2, 2
- canavanine biosynthesis: 2, 2
- formaldehyde oxidation VII (THF pathway): 2, 1
- 4-hydroxybenzoate biosynthesis IV (plants): 2, 4
- mevalonate degradation: 2, 0
- S-methyl-5'-thioadenosine degradation II: 2, 1
- 5'-deoxyadenosine degradation I: 2, 1
- aminopropanol phosphate biosynthesis II: 2, 2
- Rapoport-Luebering glycolytic shunt: 2, 2
- alginate degradation: 2, 3
- 2-deoxy-D-glucose 6-phosphate degradation: 2, 5
- trehalose degradation VI (periplasmic): 2, 1
- xylitol degradation: 2, 3
- L-histidine degradation III: 2, 2
- tetrahydrofolate salvage from 5,10-methenyltetrahydrofolate: 2, 2
- trans, trans-farnesyl diphosphate biosynthesis: 2, 1
- vitamin B6 degradation: 2, 2
- 4-aminobenzoate biosynthesis: 2, 5
- L-carnitine biosynthesis: 2, 5
- indole-3-acetate degradation II: 2, 1
- 3-dehydroquinate biosynthesis I: 2, 2
- ribitol degradation: 2, 1
- scopoletin biosynthesis: 2, 1
- phenylpropanoids methylation (ice plant): 2, 1
- L-arginine degradation XII: 2, 4
- methyl phomopsenoate biosynthesis: 2, 1
- fructose degradation: 2, 3
- solasodine glycosylation: 2, 1
- cardenolide glucosides biosynthesis: 2, 1
- cyclohexanol degradation: 2, 5
- fucose degradation: 2, 2
- L-lysine degradation III: 2, 9
- dTDP-D-forosamine biosynthesis: 2, 4
- dTDP-3-acetamido-alpha-D-fucose biosynthesis: 2, 4
- dTDP-D-olivose, dTDP-D-oliose and dTDP-D-mycarose biosynthesis: 2, 4
- dTDP-L-olivose biosynthesis: 2, 4
- dTDP-L-mycarose biosynthesis: 2, 4
- dTDP-L-megosamine biosynthesis: 2, 4
- dTDP-D-beta-fucofuranose biosynthesis: 2, 4
- dTDP-6-deoxy-alpha-D-allose biosynthesis: 2, 4
- dTDP-beta-L-4-epi-vancosamine biosynthesis: 2, 4
- dTDP-beta-L-digitoxose biosynthesis: 2, 4
- dTDP-D-ravidosamine and dTDP-4-acetyl-D-ravidosamine biosynthesis: 2, 4
- glycerol degradation III: 2, 8
- quinate degradation II: 2, 2
- glycine betaine biosynthesis I (Gram-negative bacteria): 2, 4
- choline degradation I: 2, 4
- glycine betaine biosynthesis III (plants): 2, 4
- glycine betaine biosynthesis II (Gram-positive bacteria): 2, 4
- beta-alanine biosynthesis IV: 2, 4
- C20 prostanoid biosynthesis: 2, 2
- calystegine biosynthesis: 2, 1
- serotonin and melatonin biosynthesis: 2, 1
- biotin biosynthesis from 8-amino-7-oxononanoate II: 2, 1
- biotin biosynthesis from 8-amino-7-oxononanoate III: 2, 1
- thiamine diphosphate biosynthesis II (Bacillus): 2, 1
- thiamine diphosphate biosynthesis I (E. coli): 2, 1
- phytate degradation I: 2, 2
- hydroxymethylpyrimidine salvage: 2, 1
- 6-hydroxymethyl-dihydropterin diphosphate biosynthesis V (Pyrococcus): 2, 1
- morphine biosynthesis: 2, 2
- 4-nitrotoluene degradation II: 2, 4
- 4-chloronitrobenzene degradation: 2, 4
- 2-amino-3-carboxymuconate semialdehyde degradation to glutaryl-CoA: 2, 4
- 2-amino-3-carboxymuconate semialdehyde degradation to 2-hydroxypentadienoate: 2, 4
- 2-aminophenol degradation: 2, 4
- L-rhamnose degradation III: 2, 5
- L-serine biosynthesis I: 2, 1
- L-arginine degradation II (AST pathway): 2, 9
- ergosterol biosynthesis I: 2, 2
- 24-epi-campesterol, fucosterol, and clionasterol biosynthesis (diatoms): 2, 2
- proline to cytochrome bo oxidase electron transfer: 2, 5
- (5R)-carbapenem carboxylate biosynthesis: 2, 5
- 4-toluenesulfonate degradation I: 2, 4
- formaldehyde oxidation III (mycothiol-dependent): 2, 1
- formaldehyde oxidation V (bacillithiol-dependent): 2, 1
- toluene degradation to benzoyl-CoA (anaerobic): 2, 5
- L-sorbose degradation: 2, 2
- D-sorbitol degradation II: 2, 2
- vanillin and vanillate degradation I: 2, 4
- vanillin and vanillate degradation II: 2, 4
- coenzyme M biosynthesis I: 2, 3
- adenosylcobinamideGDP salvage from cobinamide II: 2, 1
- formaldehyde oxidation II (glutathione-dependent): 2, 1
- protein S-nitrosylation and denitrosylation: 2, 1
- vitamin E biosynthesis (tocopherols): 2, 1
- vitamin E biosynthesis (tocotrienols): 2, 1
- candicidin biosynthesis: 2, 2
- vitamin K-epoxide cycle: 2, 1
- MQL6-NADH-OXIDO: 2, 1
- phosphatidylcholine biosynthesis III: 2, 2
- phosphatidylcholine biosynthesis IV: 2, 2
- phosphatidylcholine biosynthesis V: 2, 2
- FD-NADH-OXIDO: 2, 1
- nitrogen fixation I (ferredoxin): 2, 4
- polymyxin resistance: 2, 3
- glycogen biosynthesis II (from UDP-D-Glucose): 2, 1
- glycolate and glyoxylate degradation II: 2, 2
- glycolate and glyoxylate degradation III: 2, 2
- momilactone A biosynthesis: 2, 1
- CDP-archaeol biosynthesis: 2, 3
- C25,25 CDP-archaeol biosynthesis: 2, 3
- coenzyme B/coenzyme M regeneration I (methanophenazine-dependent): 2, 1
- iso-bile acids biosynthesis II: 2, 2
- L-alanine biosynthesis III: 2, 6
- molybdopterin biosynthesis: 2, 6
- [2Fe-2S] iron-sulfur cluster biosynthesis: 2, 6
- tRNA-uridine 2-thiolation and selenation (bacteria): 2, 6
- bis(guanylyl molybdopterin) cofactor sulfurylation: 2, 6
- cytidylyl molybdenum cofactor sulfurylation: 2, 6
- INULIN-DEGRADATION: 2, 4
- brassinolide biosynthesis II: 2, 3
- brassinolide biosynthesis I: 2, 3
- LDH-ETF-PWY: 2, 8
- pyruvate fermentation to acetoin III: 1, 5
- acetaldehyde biosynthesis II: 1, 5
- pyruvate decarboxylation to acetyl CoA: 1, 5
- alkylnitronates degradation: 1, 2
- dipyrromethane cofactor biosynthesis: 1, 1
- iron reduction and absorption: 1, 0
- L-glutamate biosynthesis IV: 1, 8
- ascorbate recycling (cytosolic): 1, 1
- L-glutamine degradation II: 1, 8
- cyanate degradation: 1, 3
- guadinomine B biosynthesis: 1, 1
- D-malate degradation: 1, 1
- gentisate degradation II: 1, 1
- L-glutamate biosynthesis II: 1, 8
- L-glutamate biosynthesis III: 1, 8
- L-glutamate degradation X: 1, 8
- 5-oxo-L-proline metabolism: 1, 1
- trans-4-hydroxy-L-proline degradation II: 1, 5
- L-lyxonate degradation: 1, 5
- FeMo cofactor biosynthesis: 1, 2
- oxalate degradation IV: 1, 1
- UDP-alpha-D-glucuronate biosynthesis (from UDP-glucose): 1, 1
- glycine degradation (Stickland reaction): 1, 1
- glycine biosynthesis III: 1, 4
- L-alanine degradation I: 1, 2
- ansatrienin biosynthesis: 1, 2
- PWY-8072: 1, 2
- UDP-N-acetyl-D-galactosamine biosynthesis I: 1, 1
- UDP-2,3-diacetamido-2,3-dideoxy-alpha-D-mannuronate biosynthesis: 1, 2
- UDP-N-acetyl-alpha-D-galactosaminuronate biosynthesis: 1, 2
- PWY0-1601: 1, 0
- lupanine biosynthesis: 1, 0
- desferrioxamine E biosynthesis: 1, 0
- desferrioxamine B biosynthesis: 1, 0
- bisucaberin biosynthesis: 1, 0
- L-asparagine biosynthesis II: 1, 1
- L-asparagine degradation I: 1, 1
- PWY-8402: 1, 1
- beta-alanine biosynthesis III: 1, 1
- PWY-8419: 1, 3
- roseoflavin biosynthesis: 1, 1
- PWY4: 1, 0
- arginine dependent acid resistance: 1, 2
- L-arginine degradation III (arginine decarboxylase/agmatinase pathway): 1, 2
- putrescine biosynthesis I: 1, 2
- D-cycloserine biosynthesis: 1, 1
- PWY-8140: 1, 1
- betanidin degradation: 1, 1
- matairesinol biosynthesis: 1, 1
- sesamin biosynthesis: 1, 1
- justicidin B biosynthesis: 1, 1
- baicalein degradation (hydrogen peroxide detoxification): 1, 1
- luteolin triglucuronide degradation: 1, 1
- xanthommatin biosynthesis: 1, 1
- formaldehyde oxidation IV (thiol-independent): 1, 1
- thiamine triphosphate metabolism: 1, 0
- FR-900098 and FR-33289 antibiotics biosynthesis: 1, 1
- staphyloferrin A biosynthesis: 1, 1
- L-homophenylalanine biosynthesis: 1, 3
- L-alanine degradation II (to D-lactate): 1, 1
- PWY-8274: 1, 1
- 4-aminobutanoate degradation IV: 1, 4
- N-methylpyrrolidone degradation: 1, 4
- nicotine degradation II (pyrrolidine pathway): 1, 4
- jadomycin biosynthesis: 1, 2
- L-cysteine degradation II: 1, 7
- nitrate reduction II (assimilatory): 1, 2
- glycerol-3-phosphate shuttle: 1, 1
- glycerol degradation I: 1, 2
- alginate biosynthesis I (algal): 1, 1
- alginate biosynthesis II (bacterial): 1, 1
- homoglutathione biosynthesis: 1, 1
- ergothioneine biosynthesis I (bacteria): 1, 1
- L-cysteine degradation III: 1, 4
- L-cysteine biosynthesis VIII (Thermococcus kodakarensis): 1, 3
- beta-alanine degradation I: 1, 3
- pyrimidine nucleobases salvage I: 1, 2
- prenylated FMNH2 biosynthesis: 1, 1
- L-glucose degradation: 1, 2
- D-tagatose degradation: 1, 2
- L-histidine degradation IV: 1, 2
- imidazole-lactate degradation: 1, 2
- cannabinoid biosynthesis: 1, 1
- AC-BUT-COATRANS: 1, 11
- myo-inositol degradation II: 1, 1
- aldoxime degradation: 1, 1
- phenol degradation II (anaerobic): 1, 1
- CMP-2-keto-3-deoxy-D-glycero-D-galacto-nononate biosynthesis: 1, 2
- L-citrulline degradation: 1, 2
- S-methyl-5'-thioadenosine degradation IV: 1, 1
- S-methyl-5'-thioadenosine degradation I: 1, 1
- benzoate degradation II (aerobic and anaerobic): 1, 1
- L-threonine degradation II: 1, 1
- UDP-beta-L-arabinose biosynthesis I (from UDP-alpha-D-xylose): 1, 1
- succinoglycan biosynthesis: 1, 1
- Salmonella enterica serotype O:4 O antigen biosynthesis (group B1): 1, 1
- Salmonella enterica serotype O:8 O antigen biosynthesis: 1, 1
- Salmonella enterica serotype O:9 O antigen biosynthesis: 1, 1
- Salmonella enterica serotype O:3,10 O antigen biosynthesis: 1, 1
- Salmonella enterica serotype O:9,46 O antigen biosynthesis: 1, 1
- Salmonella enterica serotype O:2 O antigen biosynthesis: 1, 1
- Salmonella enterica serotype O:9,46,27 O antigen biosynthesis: 1, 1
- Porphyromonas gingivalis O-LPS antigen biosynthesis: 1, 1
- methylamine degradation II: 1, 1
- D-arabitol degradation: 1, 1
- geranyl diphosphate biosynthesis: 1, 1
- (3S)-linalool biosynthesis: 1, 1
- linalool biosynthesis I: 1, 1
- ipsdienol biosynthesis: 1, 1
- viridicatumtoxin biosynthesis: 1, 1
- (3R)-linalool biosynthesis: 1, 1
- taurine biosynthesis I: 1, 1
- taurine degradation III: 1, 3
- bacilysin biosynthesis: 1, 1
- chloramphenicol biosynthesis: 1, 4
- 3-dimethylallyl-4-hydroxybenzoate biosynthesis: 1, 1
- D-gluconate degradation: 1, 1
- caffeine degradation III (bacteria, via demethylation): 1, 3
- theophylline degradation: 1, 3
- androgen biosynthesis: 1, 1
- backdoor pathway of androgen biosynthesis: 1, 1
- 11-oxyandrogens biosynthesis: 1, 1
- D-glucuronate degradation I: 1, 1
- oxalate degradation II: 1, 1
- L-arginine degradation XI: 1, 0
- geranylgeranyl diphosphate biosynthesis: 1, 1
- fusicoccin A biosynthesis: 1, 1
- plaunotol biosynthesis: 1, 1
- paspaline biosynthesis: 1, 1
- brassicicene C biosynthesis: 1, 1
- ophiobolin F biosynthesis: 1, 1
- (S)-reticuline biosynthesis II: 1, 4
- ferrichrome A biosynthesis: 1, 3
- base-degraded thiamine salvage: 1, 1
- rutin degradation: 1, 1
- N-methyl-Δ1-pyrrolinium cation biosynthesis: 1, 2
- flavonoid biosynthesis: 1, 1
- xanthohumol biosynthesis: 1, 1
- chlorogenic acid biosynthesis II: 1, 1
- phaselate biosynthesis: 1, 1
- ferulate degradation: 1, 1
- caffeoylglucarate biosynthesis: 1, 1
- umbelliferone biosynthesis: 1, 1
- naringenin biosynthesis (engineered): 1, 1
- hydroxycinnamate sugar acid ester biosynthesis: 1, 1
- Amaryllidacea alkaloids biosynthesis: 1, 1
- flavonoid di-C-glucosylation: 1, 1
- methylglyoxal degradation II: 1, 2
- DIBOA-glucoside biosynthesis: 1, 2
- (S,S)-butanediol degradation: 1, 1
- (S,S)-butanediol biosynthesis: 1, 1
- D-carnitine degradation II: 1, 1
- D-xylose degradation VI: 1, 2
- L-arabinose degradation V: 1, 2
- phenylethylamine degradation II: 1, 4
- styrene degradation: 1, 4
- phenylethanol degradation: 1, 4
- catechol degradation to 2-hydroxypentadienoate II: 1, 4
- protocatechuate degradation III (para-cleavage pathway): 1, 4
- 4-amino-3-hydroxybenzoate degradation: 1, 4
- 2,3-dihydroxybenzoate degradation: 1, 4
- PWY-8416: 1, 1
- L-ascorbate biosynthesis III: 1, 1
- 2-keto-L-gulonate biosynthesis: 1, 1
- D-galactose degradation II: 1, 0
- naphthalene degradation (aerobic): 1, 4
- carbaryl degradation: 1, 4
- (R,R)-butanediol degradation: 1, 2
- (R,R)-butanediol biosynthesis: 1, 2
- 5-hydroxymethylfurfural degradation: 1, 1
- furfural degradation: 1, 1
- chlorogenic acid degradation: 1, 1
- D-arabinose degradation IV: 1, 1
- gallate biosynthesis: 1, 1
- quinate degradation I: 1, 1
- beta-pyrazole-1-ylalanine biosynthesis: 1, 3
- creatinine degradation II: 1, 1
- 8-amino-7-oxononanoate biosynthesis III: 1, 0
- 8-amino-7-oxononanoate biosynthesis II: 1, 0
- indolmycin biosynthesis: 1, 0
- phytate degradation II: 1, 2
- D-myo-inositol (1,3,4)-trisphosphate biosynthesis: 1, 2
- eumelanin biosynthesis: 1, 1
- berberine biosynthesis: 1, 3
- sanguinarine and macarpine biosynthesis: 1, 3
- palmatine biosynthesis: 1, 3
- dehydroscoulerine biosynthesis: 1, 3
- noscapine biosynthesis: 1, 3
- chelerythrine biosynthesis: 1, 3
- coptisine biosynthesis: 1, 3
- epiberberine biosynthesis: 1, 3
- 2-carboxy-1,4-naphthoquinol biosynthesis: 1, 1
- mimosine biosynthesis: 1, 3
- 2-aminoethylphosphonate degradation II: 1, 1
- UDP-N,N'-diacetylbacillosamine biosynthesis: 1, 1
- CMP-diacetamido-8-epilegionaminic acid biosynthesis: 1, 1
- nylon-6 oligomer degradation: 1, 4
- benzoyl-CoA degradation III (anaerobic): 1, 0
- clavulanate biosynthesis: 1, 3
- 4-aminobenzoate biosynthesis II: 1, 1
- taurine degradation I: 1, 3
- propene degradation: 1, 1
- sulfolactate degradation I: 1, 1
- dibenzothiophene desulfurization: 1, 1
- two-component alkanesulfonate monooxygenase: 1, 1
- L-ascorbate degradation I (bacterial, anaerobic): 1, 2
- L-ascorbate degradation II (bacterial, aerobic): 1, 2
- 3,8-divinyl-chlorophyllide a biosynthesis II (anaerobic): 1, 2
- 3,8-divinyl-chlorophyllide a biosynthesis III (aerobic, light independent): 1, 2
- aminopropanol phosphate biosynthesis I: 1, 1
- pyoverdine I biosynthesis: 1, 1
- rhizobactin 1021 biosynthesis: 1, 1
- ectoine degradation: 1, 1
- baumannoferrin biosynthesis: 1, 1
- sulfoacetaldehyde degradation II: 1, 4
- thiosulfate oxidation II (via tetrathionate): 1, 0
- pyridoxal 5'-phosphate biosynthesis II: 1, 2
- mycobactin biosynthesis: 1, 2
- fatty acid biosynthesis (plant mitochondria): 1, 2
- mupirocin biosynthesis: 1, 2
- bryostatin biosynthesis: 1, 2
- pederin biosynthesis: 1, 2
- PWY-8438: 1, 2
- L-glutamate biosynthesis V: 1, 1
- PYR-ACCOA-FROX: 1, 1
- 2-oxobutanoate degradation II: 1, 2
- acyl carrier protein activation: 1, 1
- acyl carrier protein metabolism: 1, 1
- petrobactin biosynthesis: 1, 1
- NADH to cytochrome bo oxidase electron transfer II: 1, 7
- NADH to cytochrome bd oxidase electron transfer II: 1, 7
- nitrate reduction VIIIb (dissimilatory): 1, 7
- menaquinol-4 biosynthesis II: 1, 7
- protein citrullination: 1, 1
- galactolipid biosynthesis I: 1, 1
- i antigen and I antigen biosynthesis: 1, 1
- starch degradation IV: 1, 1
- diphthamide biosynthesis I (archaea): 1, 1
- diphthamide biosynthesis II (eukaryotes): 1, 1
- L-selenocysteine biosynthesis I (bacteria): 1, 1
- L-selenocysteine biosynthesis II (archaea and eukaryotes): 1, 1
- queuosine biosynthesis: 1, 1
- queuosine biosynthesis III (queuosine salvage): 1, 1
- L-cysteine biosynthesis II (tRNA-dependent): 1, 1
- nitrogen fixation II (flavodoxin): 1, 4
- phospholipid remodeling (phosphatidylcholine, yeast): 1, 1
- diacylglycerol and triacylglycerol biosynthesis: 1, 1
- atrazine degradation III: 1, 1
- L-ascorbate biosynthesis I (L-galactose pathway): 1, 1
- enterobacterial common antigen biosynthesis: 1, 1
- H. pylori 26695 O-antigen biosynthesis: 1, 1
- Escherichia coli serotype O:86 O antigen biosynthesis: 1, 1
- Escherichia coli serotype O:104 O antigen biosynthesis: 1, 1
- Escherichia coli serotype O:9a O antigen biosynthesis: 1, 1
- Escherichia coli serotype O:77/Salmonella enterica serotype O:6,14 O antigen biosynthesis: 1, 1
- Salmonella enterica serotype O:18 O antigen biosynthesis: 1, 1
- Salmonella enterica serotype O:6,7 O antigen biosynthesis: 1, 1
- Escherichia coli serotype O:15 O antigen biosynthesis: 1, 1
- Escherichia coli serotype O:7 O antigen biosynthesis: 1, 1
- Escherichia coli serotype O:8 O antigen biosynthesis: 1, 1
- Escherichia coli serotype O:55/Salmonella enterica serotype O:50 O antigen biosynthesis: 1, 1
- Escherichia coli serotype O:56 O antigen biosynthesis: 1, 1
- Escherichia coli serotype O:107 O antigen biosynthesis: 1, 1
- Escherichia coli serotype O:117 O antigen biosynthesis: 1, 1
- Escherichia coli serotype O:111/Salmonella enterica serotype O:35 O antigen biosynthesis: 1, 1
- Escherichia coli serotype O:128 O antigen biosynthesis: 1, 1
- Escherichia coli serotype O:157/Salmonella enterica serotype O:30 O antigen biosynthesis: 1, 1
- Escherichia coli serotype O:152 O antigen biosynthesis: 1, 1
- Salmonella enterica serotype O:13 O antigen biosynthesis: 1, 1
- Escherichia coli serotype O:127 O antigen biosynthesis: 1, 1
- Shigella boydii serotype 6 O antigen biosynthesis: 1, 1
- Escherichia coli serotype O:169 O antigen biosynthesis: 1, 1
- Escherichia coli serotype O:183/Shigella boydii serotype O:10 O antigen biosynthesis: 1, 1
- Escherichia coli serotype O:21/Salmonella enterica serotype O:38 O antigen biosynthesis: 1, 1
- Salmonella enterica serotype O:39 O antigen biosynthesis: 1, 1
- Escherichia coli serotype O:71/Salmonella enterica serotype O:28ac O antigen biosynthesis: 1, 1
- Escherichia coli serotype O:51/Salmonella enterica serotype O:57 O antigen biosynthesis: 1, 1
- Escherichia coli serotype O:177 O antigen biosynthesis: 1, 1
- Escherichia coli serotype O:9 O antigen biosynthesis: 1, 1
- Escherichia coli serotype O:2 O antigen biosynthesis: 1, 1
- Escherichia coli serotype O:50 O antigen biosynthesis: 1, 1
- Escherichia coli serotype O:149/Shigella boydii serotype O1 O antigen biosynthesis: 1, 1
- Escherichia coli serotype O:52 O antigen biosynthesis: 1, 1
- Escherichia coli serotype O:49 O antigen biosynthesis: 1, 1
- 2-O-alpha-mannosyl-D-glycerate degradation: 1, 1
- pyruvate to cytochrome bo oxidase electron transfer: 1, 3
- pyruvate to cytochrome bd oxidase electron transfer: 1, 3
- L-malate degradation I: 1, 2
- retinol biosynthesis: 1, 1
- the visual cycle I (vertebrates): 1, 1
- 4-toluenecarboxylate degradation: 1, 5
- L-carnitine degradation I: 1, 5
- citrate lyase activation: 1, 5
- citrate degradation: 1, 5
- L-homomethionine biosynthesis: 1, 2
- dimethylsulfoniopropanoate biosynthesis III (algae and phytoplankton): 1, 2
- conversion of succinate to propanoate: 1, 2
- uracil degradation III: 1, 1
- hydrogen production I: 1, 2
- tRNA splicing I: 1, 0
- daidzin and daidzein degradation: 1, 1
- acetate formation from acetyl-CoA (succinate): 1, 1
- choline degradation III: 1, 2
- 5,6-dimethylbenzimidazole biosynthesis II (anaerobic): 1, 1
- PWY-8095: 1, 1
- PWY-8096: 1, 1
- PWY-8097: 1, 1
- sulfoquinovosyl diacylglycerides and sulfoquinovosyl glycerol degradation: 1, 2
- sulfoquinovose degradation III: 1, 0
- sulfoquinovose degradation V: 1, 0
- NADP-RED-FD-NADH: 1, 3
- NA-TRANSLOCATING-RNF: 1, 6
- (1,4)-beta-D-xylan degradation: 1, 1
- trehalose biosynthesis V: 1, 1

Biomass reaction Bacterial Gram-positive biomass reaction: 36.5027 H2O + 0.0051655 TPP + 0.0051655 Riboflavin + 41.3099 ATP + 0.0051655 NAD + 0.00729445 Fe2+ + 0.00729445 fe3 + 0.302882 L-Glutamate + 0.302882 L-Glutamine + 0.0051655 NADP + 0.0051655 CoA + 0.0434227 UTP + 0.0051655 FAD + 0.0051655 Pyridoxal phosphate + 0.131708 L-Methionine + 0.0051655 S-Adenosyl-L-methionine + 0.25153 L-Serine + 0.0051655 GSH + 0.065235 GTP + 0.172124 L-Aspartate + 0.310489 L-Alanine + 0.475006 Glycine + 0.37563 L-Lysine + 0.172124 L-Asparagine + 0.00729445 Sulfate + 0.224427 L-Arginine + 0.0401912 CTP + 0.063239 L-Tryptophan + 0.204457 L-Phenylalanine + 0.128855 L-Tyrosine + 0.216819 L-Threonine + 0.0660919 L-Cysteine + 0.0051655 Tetrahydrofolate + 0.0051655 10-Formyltetrahydrofolate + 0.0051655 5-Methyltetrahydrofolate + 0.403208 L-Leucine + 0.0142772 dATP + 0.0051655 Putrescine + 0.0950963 L-Histidine + 0.357086 L-Valine + 0.186864 L-Proline + 0.0277901 dGTP + 0.0051655 Spermidine + 0.0142772 TTP + 0.313818 L-Isoleucine + 0.0277901 dCTP + 0.0051655 Calomide + 0.00189232 Bactoprenyl diphosphate + 0.00729445 Co2+ + 0.0051655 Heme + 0.00729445 Mn2+ + 0.00729445 Zn2+ + 0.0051655 ACP + 0.00729445 Ca2+ + 0.00729445 Cu2+ + 0.00729445 K+ + 0.00729445 Cl- + 0.00729445 Mg + 0.00868943 phosphatidylethanolamine dioctadecanoyl + 0.00189232 glycerol teichoic acid (n=45), linked, unsubstituted + 0.00189232 glycerol teichoic acid (n=45), linked, glucose substituted + 0.00189232 glycerol teichoic acid (n=45), linked, D-ala substituted + 0.00868943 Diisoheptadecanoylphosphatidylethanolamine + 0.00868943 Dianteisoheptadecanoylphosphatidylethanolamine + 0.0051655 Siroheme + 0.00868943 Phosphatidylglycerol dioctadecanoyl + 0.00868943 Stearoylcardiolipin (B. subtilis) + 0.00868943 Diisoheptadecanoylphosphatidylglycerol + 0.00868943 Isoheptadecanoylcardiolipin (B. subtilis) + 0.00868943 Dianteisoheptadecanoylphosphatidylglycerol + 0.00868943 Anteisoheptadecanoylcardiolipin (B. subtilis) + 0.00189232 tcam + 0.00189232 Peptidoglycan polymer (n subunits) + 0.00189232 Stearoyllipoteichoic acid (n=24), linked, unsubstituted + 0.00189232 Isoheptadecanoyllipoteichoic acid (n=24), linked, unsubstituted + 0.00189232 Anteisoheptadecanoyllipoteichoic acid (n=24), linked, unsubstituted + 0.00189232 Stearoyllipoteichoic acid (n=24), linked, glucose substituted + 0.00189232 Isoheptadecanoyllipoteichoic acid (n=24), linked, glucose substituted + 0.00189232 Anteisoheptadecanoyllipoteichoic acid (n=24), linked, glucose substituted + 0.00189232 Stearoyllipoteichoic acid (n=24), linked, N-acetyl-D-glucosamine + 0.00189232 Isoheptadecanoyllipoteichoic acid (n=24), linked, N-acetyl-D-glucosamine + 0.00189232 Anteisoheptadecanoyllipoteichoic acid (n=24), linked, N-acetyl-D-glucosamine + 0.00189232 Stearoyllipoteichoic acid (n=24), linked, D-alanine substituted + 0.00189232 Isoheptadecanoyllipoteichoic acid (n=24), linked, D-alanine substituted + 0.00189232 Anteisoheptadecanoyllipoteichoic acid (n=24), linked, D-alanine substituted => 0.285899 PPi + 41.2497 Phosphate + 41.257 H+ + 41.257 ADP + 0.0051655 Dimethylbenzimidazole + 0.0051655 apo-ACP + 0.00756929 Peptidoglycan polymer (n-1 subunits) + 0.0051655 Cobinamide + Biomass